Vitamin B12 metabolism in Staphylococcus aureus subsp aureus 118
Subsystem of AGORA2 Staphylococcus aureus subsp aureus 118, a genome-scale metabolic model of Staphylococcus aureus subsp aureus 118, version 2.01. It holds 11 reactions and 3 genes.

- ATP + Cobinamide + H+ <=> Adenosyl cobinamide + triphosphate(5-) in the cytosol. Cobinamide adenyltransferase (EC 2.5.1.17), no gene assigned.
- Adenosyl cobinamide + ATP => Adenosyl cobinamide phosphate + ADP + H+ in the cytosol. Adenosyl cobinamide kinase (EC 2.7.1.156), no gene assigned.
- Adenosyl cobinamide phosphate + GTP + H+ => Adenosine-GDP-cobinamide + Diphosphate in the cytosol. Adenosyl cobinamide phosphate guanyltransferase (EC 2.7.1.156), no gene assigned.
- Adenosine-GDP-cobinamide + N1-(alpha-D-ribosyl)-5,6-dimethylbenzimidazole => Adenosylcobalamin + GMP + H+ in the cytosol. Adenosylcobalamin 5-phosphate synthase (EC 3.1.3.73), no gene assigned.
- ATP + Cob(I)alamin + H+ <=> Adenosylcobalamin + triphosphate(5-) in the cytosol. cob(I)alamin adenosyltransferase (EC 2.5.1.17), no gene assigned.
- 2 S-Adenosyl-L-methionine + Coproporphyrinogen III => 2 CO2 + 2 5-Deoxyadenosine + 2 L-methionine + Protoporphyrinogen IX in the cytosol. Oxygen Independent coproporphyrinogen-III oxidase (EC 1.3.99.22), no gene assigned.
- N1-(5-Phospho-alpha-D-ribosyl)-5,6-dimethylbenzimidazole + H2O => phosphate + N1-(alpha-D-ribosyl)-5,6-dimethylbenzimidazole in the cytosol. alpha-ribazole 5-phosphate phosphatase (EC 3.1.3.-), no gene assigned.
- S-Adenosyl-L-methionine + Uroporphyrinogen III <=> S-Adenosyl-L-homocysteine + H+ + Precorrin 1 in the cytosol. S adenosyl L methionine uroporphyrinogen III C methyltransferase, encoded by OOI_RS0109395.
- S-Adenosyl-L-methionine + Precorrin 1 <=> S-Adenosyl-L-homocysteine + dihydrosirohydrochlorin in the cytosol. S adenosyl L methionine precorrin 1 C methyltransferase, encoded by OOI_RS0109395.
- dihydrosirohydrochlorin + NAD+ => H+ + NADH + sirohydrochlorin in the cytosol. sirohydrochlorin dehydrogenase (NAD) (EC 1.3.1.76, 2.1.1.107), encoded by 1144271.3.1723_2.peg or 1144271.3.2191_1.peg.
- Fe2+ + sirohydrochlorin => 3 H+ + Siroheme in the cytosol. sirohydrochlorin ferrochelatase (EC 2.1.1.107, 1.3.1.76, 4.99.1.4), no gene assigned.

Genes: OOI_RS0109395, 1144271.3.1723_2.peg, 1144271.3.2191_1.peg